One subsystem of AGORA2 Lactobacillus acidophilus NCFM, a genome-scale metabolic model of Lactobacillus acidophilus NCFM, version 2.01: 6 reactions and 3 genes.
Reactions are grouped by the subsystem they have in other AGORA2 strains.

- 2-Oxoglutarate + L-isoleucine <=> 3-methyl-2-oxopentanoate + L-glutamate in the cytoplasm. Isoleucine Transaminase (EC 2.6.1.42), encoded by 272621.20.peg.1289.
- 3-methyl-2-oxopentanoate + Coenzyme A + Nicotinamide adenine dinucleotide => 2-methylbutanoyl-CoA(4-) + Carbon dioxide + Nicotinamide adenine dinucleotide - reduced in the cytoplasm. 2-oxoisovalerate dehydrogenase (acylating; 3-methyl-2-oxopentanoate) (EC 1.2.1.25), no gene assigned.
- 2-Oxoglutarate + L-leucine <=> 4-methyl-2-oxopentanoate + L-glutamate in the cytoplasm. Leucine Transaminase (EC 2.6.1.42, 2.6.1.6, 2.6.1.67), encoded by 272621.13.1269.peg.
- 4-methyl-2-oxopentanoate + Coenzyme A + Nicotinamide adenine dinucleotide <=> Carbon dioxide + Isovaleryl-CoA + Nicotinamide adenine dinucleotide - reduced in the cytoplasm. 2-oxoisovalerate dehydrogenase (acylating; 4-methyl-2-oxopentaoate) (EC 1.2.1.25), no gene assigned.
- 2-Oxoglutarate + L-valine <=> 3-methyl-2-oxobutanoate + L-glutamate in the cytoplasm. Valine Transaminase (EC 2.6.1.42, 2.6.1.6), encoded by 272621.20.peg.1289.
- 2-methylacetoacetyl-CoA(4-) + Coenzyme A => Acetyl-CoA + Propanoyl-CoA in the cytoplasm. 2-Methylacetyl-CoA thiolase (EC 2.3.1.16), encoded by 272621.20.peg.608.

Subsystem: Valine, leucine, and isoleucine metabolism